One subsystem of AGORA2 Enterococcus faecalis B1505, a genome-scale metabolic model of Enterococcus faecalis B1505, version 2.01: 7 reactions and 9 genes.

- L-arabinitol + NADP+ <-> L-arabinose + H+ + NADPH in the cytosol. L-arabinitol:NADP oxidoreductase (EC 1.1.1.21), encoded by S95_RS07140 or S95_RS09650.
- D-Mannonate -> 2-Dehydro-3-deoxy-D-gluconate + H2O in the cytosol. D-mannonate hydrolyase (EC 4.2.1.8), encoded by S95_RS18775.
- 2-Dehydro-3-deoxy-D-gluconate + ATP -> 2-Dehydro-3-deoxy-D-gluconate 6-phosphate + ADP + H+ in the cytosol. 2-dehydro-3-deoxygluconokinase (EC 2.7.1.178, 2.7.1.45), encoded by S95_RS06175 or S95_RS14750.
- L-Ribulose 5-phosphate <-> L-Xylulose 5-phosphate in the cytosol. L-ribulose-5-phosphate 3-epimerase (EC 5.1.3.22, 5.-.-.-), encoded by 1157343.3.2866_38.peg.
- L-Ribulose 5-phosphate <-> D-xylulose 5-phosphate(2-) in the cytosol. L-ribulose-phosphate 4-epimerase (EC 5.1.3.4), encoded by S95_RS09620.
- ATP + L-xylulose <-> ADP + H+ + L-Xylulose 1-phosphate in the cytosol. Rhamnulokinase (EC 2.7.1.5), encoded by S95_RS06215.
- aldehydo-D-xylose <-> D-xylulose in the cytosol. xylose isomerase (EC 5.3.1.5), encoded by S95_RS06780.

Subsystem: Pentose and glucuronate interconversions